Microbial metabolism in diverse environments - Saccharothrix espanaensis (part 1 of 2)
KEGG pathway sesp01120
Organism: Saccharothrix espanaensis (Prokaryotes > Bacteria > Actinomycetota > Saccharothrix)
Derived from the reference map by orthology, which does not show that the pathway is active here.
Class: Pathway map

[Pentose phosphate pathway (Pentose phosphate cycle) (module M00004, complete in this genome)]
(1) beta-D-Glucose 6-phosphate <=> D-Glucono-1,5-lactone 6-phosphate. beta-D-Glucose 6-phosphate + NADP+ <=> D-Glucono-1,5-lactone 6-phosphate + NADPH + H+ (R02736, EC 1.1.1.363, 1.1.1.49). Catalysed by glucose-6-phosphate 1-dehydrogenase: zwf (BN6_62630). Alternatively: beta-D-Glucose 6-phosphate + NAD+ <=> D-Glucono-1,5-lactone 6-phosphate + NADH + H+ (R10907, EC 1.1.1.363). Catalysed by glucose-6-phosphate 1-dehydrogenase: zwf.
(2) D-Glucono-1,5-lactone 6-phosphate <=> 6-Phospho-D-gluconate. D-Glucono-1,5-lactone 6-phosphate + H2O <=> 6-Phospho-D-gluconate (R02035, EC 3.1.1.31). Catalysed by 6-phosphogluconolactonase: BN6_52660, pgl (BN6_62650); 6-phosphogluconolactonase: BN6_19110.
(3) 6-Phospho-D-gluconate <=> D-Ribulose 5-phosphate. 6-Phospho-D-gluconate + NADP+ <=> D-Ribulose 5-phosphate + CO2 + NADPH + H+ (R01528, EC 1.1.1.44). Catalysed by 6-phosphogluconate dehydrogenase: BN6_00030, BN6_68150. Alternatively: 6-Phospho-D-gluconate + NAD+ <=> D-Ribulose 5-phosphate + CO2 + NADH + H+ (R10221, EC 1.1.1.343). Catalysed by 6-phosphogluconate dehydrogenase: BN6_00030, BN6_68150.
(4) D-Ribulose 5-phosphate <=> D-Xylulose 5-phosphate (R01529, EC 5.1.3.1). Catalysed by ribulose-phosphate 3-epimerase: rpe1 (BN6_52600), rpe3 (BN6_62950).
(5) From the product of step 3: D-Ribulose 5-phosphate <=> D-Ribose 5-phosphate. D-Ribose 5-phosphate <=> D-Ribulose 5-phosphate (R01056, EC 5.3.1.6). Catalysed by ribose 5-phosphate isomerase B: rpiB (BN6_13480).
(6) D-Ribose 5-phosphate + D-Xylulose 5-phosphate <=> Sedoheptulose 7-phosphate + D-Glyceraldehyde 3-phosphate. Sedoheptulose 7-phosphate + D-Glyceraldehyde 3-phosphate <=> D-Ribose 5-phosphate + D-Xylulose 5-phosphate (R01641, EC 2.2.1.1). Catalysed by transketolase: BN6_56730, BN6_56740, tkt (BN6_62600), BN6_68550, fas2 (BN6_68560).
(7) Sedoheptulose 7-phosphate + D-Glyceraldehyde 3-phosphate <=> D-Erythrose 4-phosphate + D-Fructose 6-phosphate (R08575, EC 2.2.1.2). Catalysed by transaldolase: tal (BN6_62610).
(8) D-Erythrose 4-phosphate + D-Xylulose 5-phosphate <=> D-Fructose 6-phosphate + D-Glyceraldehyde 3-phosphate. D-Fructose 6-phosphate + D-Glyceraldehyde 3-phosphate <=> D-Erythrose 4-phosphate + D-Xylulose 5-phosphate (R01067, EC 2.2.1.1). Catalysed by transketolase: BN6_56730, BN6_56740, tkt, BN6_68550, fas2.
(9) D-Fructose 6-phosphate <=> alpha-D-Glucose 6-phosphate. alpha-D-Glucose 6-phosphate <=> D-Fructose 6-phosphate (R13199, EC 5.3.1.9). Catalysed by glucose-6-phosphate isomerase: pgiA (BN6_62620).
(10) alpha-D-Glucose 6-phosphate <=> beta-D-Glucose 6-phosphate (R02739, EC 5.3.1.9). Catalysed by glucose-6-phosphate isomerase: pgiA.

[Entner-Doudoroff pathway, glucose-6P => glyceraldehyde-3P + pyruvate (module M00008, complete in this genome)]
(1) beta-D-Glucose 6-phosphate <=> D-Glucono-1,5-lactone 6-phosphate. Reaction R02736 (zwf), as in step 1 of module M00004.
(2) D-Glucono-1,5-lactone 6-phosphate <=> 6-Phospho-D-gluconate. Reaction R02035 (BN6_52660, pgl, BN6_19110), as in step 2 of module M00004.
(3) 6-Phospho-D-gluconate <=> 2-Dehydro-3-deoxy-6-phospho-D-gluconate. 6-Phospho-D-gluconate <=> 2-Dehydro-3-deoxy-6-phospho-D-gluconate + H2O (R02036, EC 4.2.1.12). Catalysed by phosphogluconate dehydratase: edd (BN6_16820).
(4) 2-Dehydro-3-deoxy-6-phospho-D-gluconate <=> D-Glyceraldehyde 3-phosphate + Pyruvate (R05605, EC 4.1.2.14). Catalysed by 2-dehydro-3-deoxyphosphogluconate aldolase / (4S)-4-hydroxy-2-oxoglutarate aldolase: eda (BN6_16810).

[Assimilatory sulfate reduction, sulfate => H2S (module M00176, complete in this genome)]
(1) Sulfate <=> Adenylyl sulfate. ATP + Sulfate <=> Diphosphate + Adenylyl sulfate (R00529, EC 2.7.7.4). Catalysed by bifunctional enzyme CysN/CysC: BN6_56640; sulfate adenylyltransferase subunit 1: cysNC (BN6_14800); sulfate adenylyltransferase subunit 2: mmcV (BN6_14810), BN6_56650.
(2) Adenylyl sulfate <=> 3'-Phosphoadenylyl sulfate. ATP + Adenylyl sulfate <=> ADP + 3'-Phosphoadenylyl sulfate (R00509, EC 2.7.1.25). Catalysed by adenylylsulfate kinase: sam35 (BN6_58960); bifunctional enzyme CysN/CysC: BN6_56640.
(3) 3'-Phosphoadenylyl sulfate <=> Sulfite. Thioredoxin + 3'-Phosphoadenylyl sulfate <=> Thioredoxin disulfide + Sulfite + Adenosine 3',5'-bisphosphate (R02021, EC 1.8.4.8). Catalysed by phosphoadenosine phosphosulfate reductase: cysH (BN6_14820).
(4) Sulfite <=> Hydrogen sulfide. Hydrogen sulfide + 6 Oxidized ferredoxin + 3 H2O <=> Sulfite + 6 Reduced ferredoxin + 6 H+ (R00859, EC 1.8.7.1). Catalysed by sulfite reductase (ferredoxin): cysI (BN6_14830).

[Reductive citrate cycle (Arnon-Buchanan cycle) (module M00173, partly present)]
(1) Acetyl-CoA <=> Pyruvate. 2 Reduced ferredoxin + Acetyl-CoA + CO2 + 2 H+ <=> 2 Oxidized ferredoxin + Pyruvate + CoA (R01196, EC 1.2.7.11). Catalysed by 2-oxoglutarate/2-oxoacid ferredoxin oxidoreductase subunit alpha: BN6_80160; 2-oxoglutarate/2-oxoacid ferredoxin oxidoreductase subunit beta: BN6_80170.
(2) Pyruvate <=> Phosphoenolpyruvate. ATP + Pyruvate + H2O <=> AMP + Phosphoenolpyruvate + Orthophosphate (R00199, EC 2.7.9.2). Catalysed by pyruvate, water dikinase: BN6_51210.
(3) Phosphoenolpyruvate <=> Oxaloacetate. Reaction R00345. No gene is listed for this step.
- Alternative to steps 2-3: Pyruvate <=> Oxaloacetate. ATP + Pyruvate + HCO3- <=> ADP + Orthophosphate + Oxaloacetate (R00344, EC 6.4.1.1). Catalysed by pyruvate carboxylase: pyc (BN6_71630).
(4) Oxaloacetate <=> (S)-Malate. (S)-Malate + NAD+ <=> Oxaloacetate + NADH + H+ (R00342, EC 1.1.1.37). Catalysed by malate dehydrogenase: mdh (BN6_77990).
(5) (S)-Malate <=> Fumarate. (S)-Malate <=> Fumarate + H2O (R01082, EC 4.2.1.2). Catalysed by fumarate hydratase, class I: fumB (BN6_17760); fumarate hydratase, class II: BN6_08040.
(6) Fumarate <=> Succinate. Quinone + Succinate <=> Hydroquinone + Fumarate (R02164, EC 1.3.5.1). Catalysed by succinate dehydrogenase flavoprotein subunit: BN6_16850, BN6_72330, sdhA (BN6_77500); succinate dehydrogenase iron-sulfur subunit: BN6_16860, BN6_72320, sdhB (BN6_77510); succinate dehydrogenase cytochrome b subunit: BN6_72340, sdhC (BN6_77490); succinate dehydrogenase membrane anchor subunit: BN6_77480.
(7) Succinate <=> Succinyl-CoA. ATP + Succinate + CoA <=> ADP + Orthophosphate + Succinyl-CoA (R00405, EC 6.2.1.5). Catalysed by succinyl-CoA synthetase alpha subunit: sucD (BN6_78240); succinyl-CoA synthetase beta subunit: sucC (BN6_78250).
(8) Succinyl-CoA <=> 2-Oxoglutarate. 2 Reduced ferredoxin + Succinyl-CoA + CO2 + 2 H+ <=> 2 Oxidized ferredoxin + 2-Oxoglutarate + CoA (R01197, EC 1.2.7.11, 1.2.7.3). Catalysed by 2-oxoglutarate/2-oxoacid ferredoxin oxidoreductase subunit alpha: BN6_80160; 2-oxoglutarate/2-oxoacid ferredoxin oxidoreductase subunit beta: BN6_80170.
(9) 2-Oxoglutarate <=> Isocitrate. Isocitrate + NADP+ <=> 2-Oxoglutarate + CO2 + NADPH + H+ (R00267, EC 1.1.1.42). Catalysed by isocitrate dehydrogenase: icd (BN6_77670).
(10) Isocitrate <=> cis-Aconitate. Isocitrate <=> cis-Aconitate + H2O (R01900, EC 4.2.1.3). Catalysed by aconitate hydratase: acnA (BN6_30930).
(11) cis-Aconitate <=> Citrate. Citrate <=> cis-Aconitate + H2O (R01325, EC 4.2.1.3). Catalysed by aconitate hydratase: acnA.
(12) Citrate <=> (3S)-Citryl-CoA. Reaction R01322. No gene is listed for this step.
(13) (3S)-Citryl-CoA <=> Oxaloacetate + Acetyl-CoA. Reaction R00354. No gene is listed for this step.

[Reductive pentose phosphate cycle (Calvin cycle) (module M00165, partly present)]
(1) CO2 + D-Ribulose 1,5-bisphosphate <=> 3-Phospho-D-glycerate. Reaction R00024. No gene is listed for this step.
(2) 3-Phospho-D-glycerate <=> 3-Phospho-D-glyceroyl phosphate. ATP + 3-Phospho-D-glycerate <=> ADP + 3-Phospho-D-glyceroyl phosphate (R01512, EC 2.7.2.3). Catalysed by phosphoglycerate kinase: pgk (BN6_62730).
(3) 3-Phospho-D-glyceroyl phosphate <=> D-Glyceraldehyde 3-phosphate. D-Glyceraldehyde 3-phosphate + Orthophosphate + NAD+ <=> 3-Phospho-D-glyceroyl phosphate + NADH + H+ (R01061, EC 1.2.1.12). Catalysed by glyceraldehyde 3-phosphate dehydrogenase (phosphorylating): gap (BN6_62740).
(4) D-Glyceraldehyde 3-phosphate <=> Glycerone phosphate (R01015, EC 5.3.1.1). Catalysed by triosephosphate isomerase (TIM): tpiA (BN6_62720).
(5) D-Glyceraldehyde 3-phosphate + Glycerone phosphate <=> D-Fructose 1,6-bisphosphate. D-Fructose 1,6-bisphosphate <=> Glycerone phosphate + D-Glyceraldehyde 3-phosphate (R01068, EC 4.1.2.13). Catalysed by fructose-bisphosphate aldolase, class II: fba (BN6_83010).
(6) D-Fructose 1,6-bisphosphate <=> D-Fructose 6-phosphate. D-Fructose 1,6-bisphosphate + H2O <=> D-Fructose 6-phosphate + Orthophosphate (R00762, EC 3.1.3.11). Catalysed by fructose-1,6-bisphosphatase II: glpX (BN6_08090).
(7) D-Fructose 6-phosphate + D-Glyceraldehyde 3-phosphate <=> D-Erythrose 4-phosphate + D-Xylulose 5-phosphate. Reaction R01067 (BN6_56730, BN6_56740, tkt, BN6_68550, fas2), as in step 8 of module M00004.
(8) D-Erythrose 4-phosphate + Glycerone phosphate <=> Sedoheptulose 1,7-bisphosphate. Sedoheptulose 1,7-bisphosphate <=> Glycerone phosphate + D-Erythrose 4-phosphate (R01829, EC 4.1.2.13). Catalysed by fructose-bisphosphate aldolase, class II: fba.
(9) From the product of step 7: D-Erythrose 4-phosphate + D-Fructose 6-phosphate <=> Sedoheptulose 7-phosphate + D-Glyceraldehyde 3-phosphate. Reaction R08575 (tal), as in step 7 of module M00004.
(10) From the product of step 8: Sedoheptulose 1,7-bisphosphate <=> Sedoheptulose 7-phosphate. Reaction R01845. No gene is listed for this step.
(11) Sedoheptulose 7-phosphate + D-Glyceraldehyde 3-phosphate <=> D-Ribose 5-phosphate + D-Xylulose 5-phosphate. Reaction R01641 (BN6_56730, BN6_56740, tkt, BN6_68550, fas2), as in step 6 of module M00004.
(12) D-Ribose 5-phosphate <=> D-Ribulose 5-phosphate. Reaction R01056 (rpiB), as in step 5 of module M00004.
(13) From the product of step 11: D-Xylulose 5-phosphate <=> D-Ribulose 5-phosphate. Reaction R01529 (rpe1, rpe3), as in step 4 of module M00004.
(14) D-Ribulose 5-phosphate <=> D-Ribulose 1,5-bisphosphate. Reaction R01523. No gene is listed for this step.

[Phenylacetate degradation, phenylaxetate => acetyl-CoA/succinyl-CoA (module M00878, partly present)]
(1) Phenylacetic acid <=> Phenylacetyl-CoA. ATP + Phenylacetic acid + CoA <=> AMP + Diphosphate + Phenylacetyl-CoA (R02539, EC 6.2.1.30). Catalysed by phenylacetate-CoA ligase: BN6_10370.
(2) Phenylacetyl-CoA <=> 2-(1,2-Epoxy-1,2-dihydrophenyl)acetyl-CoA. Phenylacetyl-CoA + Oxygen + NADPH + H+ <=> 2-(1,2-Epoxy-1,2-dihydrophenyl)acetyl-CoA + H2O + NADP+ (R09838, EC 1.14.13.149). Catalysed by ring-1,2-phenylacetyl-CoA epoxidase subunit PaaA: paaA (BN6_80450); ring-1,2-phenylacetyl-CoA epoxidase subunit PaaB: BN6_80440; ring-1,2-phenylacetyl-CoA epoxidase subunit PaaC: paaI (BN6_80430); ring-1,2-phenylacetyl-CoA epoxidase subunit PaaD: paaJ (BN6_80420); ring-1,2-phenylacetyl-CoA epoxidase subunit PaaE: paaE (BN6_80410).
(3) 2-(1,2-Epoxy-1,2-dihydrophenyl)acetyl-CoA <=> 2-Oxepin-2(3H)-ylideneacetyl-CoA (R09837, EC 5.3.3.18). Catalysed by 2-(1,2-epoxy-1,2-dihydrophenyl)acetyl-CoA isomerase: BN6_08690.
(4) 2-Oxepin-2(3H)-ylideneacetyl-CoA <=> 3-Oxo-5,6-dehydrosuberyl-CoA semialdehyde. 2-Oxepin-2(3H)-ylideneacetyl-CoA + H2O <=> 3-Oxo-5,6-dehydrosuberyl-CoA semialdehyde (R09836, EC 3.3.2.12). Catalysed by oxepin-CoA hydrolase / 3-oxo-5,6-dehydrosuberyl-CoA semialdehyde dehydrogenase: BN6_64250.
(5) 3-Oxo-5,6-dehydrosuberyl-CoA semialdehyde <=> 3-Oxo-5,6-dehydrosuberyl-CoA. 3-Oxo-5,6-dehydrosuberyl-CoA semialdehyde + NADP+ + H2O <=> 3-Oxo-5,6-dehydrosuberyl-CoA + NADPH + H+ (R09820, EC 1.2.1.91). Catalysed by oxepin-CoA hydrolase / 3-oxo-5,6-dehydrosuberyl-CoA semialdehyde dehydrogenase: BN6_64250.
(6) 3-Oxo-5,6-dehydrosuberyl-CoA <=> 5-Carboxy-2-pentenoyl-CoA. 3-Oxo-5,6-dehydrosuberyl-CoA + CoA <=> 5-Carboxy-2-pentenoyl-CoA + Acetyl-CoA (R09839, EC 2.3.1.223). Catalysed by 2-(1,2-epoxy-1,2-dihydrophenyl)acetyl-CoA isomerase: BN6_08690.
(7) 5-Carboxy-2-pentenoyl-CoA <=> (3S)-3-Hydroxyadipyl-CoA. 5-Carboxy-2-pentenoyl-CoA + H2O <=> (3S)-3-Hydroxyadipyl-CoA (R06942, EC 4.2.1.17). Catalysed by enoyl-CoA hydratase: echA17 (BN6_72690), echA14 (BN6_80150); 3-hydroxyacyl-CoA dehydrogenase / enoyl-CoA hydratase / 3-hydroxybutyryl-CoA epimerase: BN6_67950.
(8) (3S)-3-Hydroxyadipyl-CoA <=> 3-Oxoadipyl-CoA. (3S)-3-Hydroxyadipyl-CoA + NAD+ <=> 3-Oxoadipyl-CoA + NADH + H+ (R06941, EC 1.1.1.157, 1.1.1.35). Catalysed by 3-hydroxybutyryl-CoA dehydrogenase: hbd (BN6_06570), fadB2 (BN6_30190), BN6_34660, BN6_44820, paaH (BN6_73210); 3-hydroxyacyl-CoA dehydrogenase / enoyl-CoA hydratase / 3-hydroxybutyryl-CoA epimerase: BN6_67950.
(9) 3-Oxoadipyl-CoA <=> Succinyl-CoA. Succinyl-CoA + Acetyl-CoA <=> CoA + 3-Oxoadipyl-CoA (R00829, EC 2.3.1.16). Catalysed by acetyl-CoA acyltransferase: fadA3 (BN6_18540).

[F420 biosynthesis, archaea (module M00378, partly present)]
(1) 5-Amino-6-(1-D-ribitylamino)uracil <=> 5-Amino-5-(4-hydroxybenzyl)-6-(D-ribitylimino)-5,6-dihydrouracil. 5-Amino-6-(1-D-ribitylamino)uracil + L-Tyrosine + S-Adenosyl-L-methionine <=> 5-Amino-5-(4-hydroxybenzyl)-6-(D-ribitylimino)-5,6-dihydrouracil + Iminoglycine + L-Methionine + 5'-Deoxyadenosine (R12161, EC 2.5.1.147). Catalysed by FO synthase: fbiC (BN6_77580).
(2) 5-Amino-5-(4-hydroxybenzyl)-6-(D-ribitylimino)-5,6-dihydrouracil <=> 7,8-Didemethyl-8-hydroxy-5-deazariboflavin. 5-Amino-5-(4-hydroxybenzyl)-6-(D-ribitylimino)-5,6-dihydrouracil + S-Adenosyl-L-methionine <=> 7,8-Didemethyl-8-hydroxy-5-deazariboflavin + Ammonia + L-Methionine + 5'-Deoxyadenosine (R12162, EC 4.3.1.32). Catalysed by FO synthase: fbiC.
(3) New starting compound: (2S)-2-Phospholactate <=> (2S)-Lactyl-2-diphospho-5'-guanosine. (2S)-2-Phospholactate + GTP <=> (2S)-Lactyl-2-diphospho-5'-guanosine + Diphosphate (R09397, EC 2.7.7.68). Catalysed by 2-phospho-L-lactate/phosphoenolpyruvate guanylyltransferase: BN6_71830.
(4) (2S)-Lactyl-2-diphospho-5'-guanosine + 7,8-Didemethyl-8-hydroxy-5-deazariboflavin <=> Coenzyme F420-0. 7,8-Didemethyl-8-hydroxy-5-deazariboflavin + (2S)-Lactyl-2-diphospho-5'-guanosine <=> Coenzyme F420-0 + GMP (R09398, EC 2.7.8.28). Catalysed by LPPG:FO 2-phospho-L-lactate transferase: BN6_76240.
(5) Coenzyme F420-0 <=> Coenzyme F420-1. Coenzyme F420-0 + GTP + L-Glutamate <=> Coenzyme F420-1 + GDP + Orthophosphate (R09399, EC 6.3.2.31). Catalysed by dehydro coenzyme F420 reductase / coenzyme F420-0:L-glutamate ligase / coenzyme F420-1:gamma-L-glutamate ligase: cofE (BN6_76250).
(6) Coenzyme F420-1 <=> Coenzyme F420. Coenzyme F420-1 + GTP + L-Glutamate <=> Coenzyme F420 + GDP + Orthophosphate (R09400, EC 6.3.2.34). Catalysed by dehydro coenzyme F420 reductase / coenzyme F420-0:L-glutamate ligase / coenzyme F420-1:gamma-L-glutamate ligase: cofE.

[Homoprotocatechuate degradation, homoprotocatechuate => 2-oxohept-3-enedioate (module M00533, partly present)]
(1) 3,4-Dihydroxyphenylacetate <=> 2-Hydroxy-5-carboxymethylmuconate semialdehyde. 3,4-Dihydroxyphenylacetate + Oxygen <=> 2-Hydroxy-5-carboxymethylmuconate semialdehyde (R03303, EC 1.13.11.15). Catalysed by 3,4-dihydroxyphenylacetate 2,3-dioxygenase: hpaD (BN6_34240).
(2) 2-Hydroxy-5-carboxymethylmuconate semialdehyde <=> 5-Carboxymethyl-2-hydroxymuconate. 2-Hydroxy-5-carboxymethylmuconate semialdehyde + NAD+ + H2O <=> 5-Carboxymethyl-2-hydroxymuconate + NADH + H+ (R04418, EC 1.2.1.60). Catalysed by 5-carboxymethyl-2-hydroxymuconic-semialdehyde dehydrogenase: hpcC (BN6_34200).
(3) 5-Carboxymethyl-2-hydroxymuconate <=> 5-Carboxy-2-oxohept-3-enedioate. Reaction R04379. No gene is listed for this step.
(4) 5-Carboxy-2-oxohept-3-enedioate <=> 2-Hydroxyhepta-2,4-dienedioate. 5-Carboxy-2-oxohept-3-enedioate <=> 2-Hydroxyhepta-2,4-dienedioate + CO2 (R04380, EC 4.1.1.68). Catalysed by 5-oxopent-3-ene-1,2,5-tricarboxylate decarboxylase / 2-hydroxyhepta-2,4-diene-1,7-dioate isomerase: BN6_34230.
(5) 2-Hydroxyhepta-2,4-dienedioate <=> 2-Oxohept-3-enedioate. 2-Oxohept-3-enedioate <=> 2-Hydroxyhepta-2,4-dienedioate (R04134, EC 5.3.3.-). Catalysed by 5-oxopent-3-ene-1,2,5-tricarboxylate decarboxylase / 2-hydroxyhepta-2,4-diene-1,7-dioate isomerase: BN6_34230.

[Further reactions]
- Acetyl-CoA <=> Malonyl-CoA. ATP + Acetyl-CoA + HCO3- <=> ADP + Orthophosphate + Malonyl-CoA (R00742, EC 6.4.1.2). Catalysed by acetyl-CoA/propionyl-CoA/long-chain acyl-CoA carboxylase, biotin carboxylase, biotin carboxyl carrier protein: BN6_48350, BN6_54840, bccA (BN6_76770).
- 3-Hydroxypropionyl-CoA <=> Propenoyl-CoA. 3-Hydroxypropionyl-CoA <=> Propenoyl-CoA + H2O (R03045, EC 4.2.1.17). Catalysed by enoyl-CoA hydratase: echA17, echA14; 3-hydroxyacyl-CoA dehydrogenase / enoyl-CoA hydratase / 3-hydroxybutyryl-CoA epimerase: BN6_67950.
- Propanoyl-CoA <=> (S)-Methylmalonyl-CoA. ATP + Propanoyl-CoA + HCO3- <=> ADP + Orthophosphate + (S)-Methylmalonyl-CoA (R01859, EC 6.4.1.3). Catalysed by propionyl-CoA carboxylase beta subunit: BN6_48360; acetyl-CoA/propionyl-CoA/long-chain acyl-CoA carboxylase, biotin carboxylase, biotin carboxyl carrier protein: BN6_48350, BN6_54840, bccA; propionyl-CoA/long-chain acyl-CoA carboxylase carboxyl transferase subunit: pccB (BN6_76710); acyl-CoA carboxylase epsilon subunit: BN6_76720.
- (S)-Methylmalonyl-CoA <=> (R)-Methylmalonyl-CoA. (R)-Methylmalonyl-CoA <=> (S)-Methylmalonyl-CoA (R02765, EC 5.1.99.1). Catalysed by methylmalonyl-CoA/ethylmalonyl-CoA epimerase: BN6_73100.
- (R)-Methylmalonyl-CoA <=> Succinyl-CoA (R00833, EC 5.4.99.2). Catalysed by methylmalonyl-CoA mutase: mutB (BN6_76960), mutA (BN6_76970).
- Crotonoyl-CoA <=> (S)-3-Hydroxybutanoyl-CoA. (S)-3-Hydroxybutanoyl-CoA <=> Crotonoyl-CoA + H2O (R03026, EC 4.2.1.17). Catalysed by enoyl-CoA hydratase: echA17, echA14; 3-hydroxyacyl-CoA dehydrogenase / enoyl-CoA hydratase / 3-hydroxybutyryl-CoA epimerase: BN6_67950.
- (S)-3-Hydroxybutanoyl-CoA <=> Acetoacetyl-CoA. (S)-3-Hydroxybutanoyl-CoA + NAD+ <=> Acetoacetyl-CoA + NADH + H+ (R01975, EC 1.1.1.35). Catalysed by 3-hydroxyacyl-CoA dehydrogenase / enoyl-CoA hydratase / 3-hydroxybutyryl-CoA epimerase: BN6_67950.
- Acetoacetyl-CoA <=> Acetyl-CoA. 2 Acetyl-CoA <=> CoA + Acetoacetyl-CoA (R00238, EC 2.3.1.16, 2.3.1.9). Catalysed by acetyl-CoA C-acetyltransferase: fadA1 (BN6_07730), fadA5 (BN6_67940), BN6_73090, fadI (BN6_83710); acetyl-CoA acyltransferase: fadA3.
- (2S)-Ethylmalonyl-CoA <=> (2R)-Ethylmalonyl-CoA (R09979, EC 5.1.99.1). Catalysed by methylmalonyl-CoA/ethylmalonyl-CoA epimerase: BN6_73100.
- (2R)-Ethylmalonyl-CoA <=> (2S)-Methylsuccinyl-CoA (R09292, EC 5.4.99.63). Catalysed by ethylmalonyl-CoA mutase: meaA (BN6_73420).
- Oxaloacetate + Acetyl-CoA <=> Citrate. Citrate + CoA <=> Acetyl-CoA + H2O + Oxaloacetate (R00351, EC 2.3.3.1). Catalysed by citrate synthase: citA (BN6_05520), gltA2 (BN6_05690).
- Isocitrate <=> Oxalosuccinate. Isocitrate + NADP+ <=> Oxalosuccinate + NADPH + H+ (R01899, EC 1.1.1.42). Catalysed by isocitrate dehydrogenase: icd.
- Oxalosuccinate <=> 2-Oxoglutarate. Oxalosuccinate <=> 2-Oxoglutarate + CO2 (R00268, EC 1.1.1.42). Catalysed by isocitrate dehydrogenase: icd.
- 2-Oxoglutarate <=> L-Glutamate. L-Glutamate + NADP+ + H2O <=> 2-Oxoglutarate + Ammonia + NADPH + H+ (R00248, EC 1.4.1.13, 1.4.1.3). Catalysed by glutamate dehydrogenase (NAD(P)+): BN6_67190; glutamate synthase (NADPH) large chain: gltB1 (BN6_60670), gltB2 (BN6_68320); glutamate synthase (NADPH) small chain: gltD1 (BN6_60680), gltD2 (BN6_68310).
- 5-Aminopentanoate <=> 5-Oxopentanoate. 5-Aminopentanoate + 2-Oxoglutarate <=> 5-Oxopentanoate + L-Glutamate (R02274, EC 2.6.1.48). Catalysed by 4-aminobutyrate aminotransferase / (S)-3-amino-2-methylpropionate transaminase / 5-aminovalerate transaminase: gabT (BN6_61600).
- (S)-2-Hydroxyglutarate <=> 2-Oxoglutarate. (S)-2-Hydroxyglutarate + Quinone <=> 2-Oxoglutarate + Hydroquinone (R12217, EC 1.1.5.13). Catalysed by (S)-2-hydroxyglutarate dehydrogenase: BN6_01530.
- Glutaryl-CoA <=> Crotonoyl-CoA. Glutaryl-CoA + Electron-transferring flavoprotein <=> Crotonoyl-CoA + Reduced electron-transferring flavoprotein + CO2 (R02488, EC 1.3.8.6). Catalysed by glutaryl-CoA dehydrogenase: BN6_67220.
- Glycine <=> L-Serine. 5,10-Methylenetetrahydrofolate + Glycine + H2O <=> Tetrahydrofolate + L-Serine (R00945, EC 2.1.2.1). Catalysed by glycine hydroxymethyltransferase: BN6_42450, glyA1 (BN6_60040), glyA3 (BN6_67850).
- D-Glycerate <=> 2-Phospho-D-glycerate. D-Glycerate + ATP <=> 2-Phospho-D-glycerate + ADP (R08572, EC 2.7.1.165). Catalysed by glycerate 2-kinase: BN6_16120.
- 2-Phospho-D-glycerate <=> Phosphoenolpyruvate. 2-Phospho-D-glycerate <=> Phosphoenolpyruvate + H2O (R00658, EC 4.2.1.11). Catalysed by enolase 1/2/3: eno (BN6_07360).
- trans-Cinnamate <=> cis-3-(3-Carboxyethenyl)-3,5-cyclohexadiene-1,2-diol. trans-Cinnamate + Oxygen + NADH + H+ <=> cis-3-(3-Carboxyethenyl)-3,5-cyclohexadiene-1,2-diol + NAD+ (R06783, EC 1.14.12.19). Catalysed by 3-phenylpropionate/trans-cinnamate dioxygenase ferredoxin reductase component: BN6_12600; 3-phenylpropionate/trans-cinnamate dioxygenase ferredoxin component: BN6_62310.
- trans-3-Hydroxycinnamate <=> trans-2,3-Dihydroxycinnamate. trans-3-Hydroxycinnamate + Oxygen + NADH + H+ <=> trans-2,3-Dihydroxycinnamate + H2O + NAD+ (R06787, EC 1.14.13.127). Catalysed by 3-(3-hydroxy-phenyl)propionate hydroxylase: BN6_48960, BN6_78510.
- 5,10-Methylenetetrahydromethanopterin <=> 5-Methyl-5,6,7,8-tetrahydromethanopterin. 5,10-Methylenetetrahydromethanopterin + Reduced coenzyme F420 <=> 5-Methyl-5,6,7,8-tetrahydromethanopterin + Coenzyme F420 (R04464, EC 1.5.98.2). Catalysed by 5,10-methylenetetrahydromethanopterin reductase: BN6_46520.
- Acetate <=> Acetyl phosphate. ATP + Acetate <=> ADP + Acetyl phosphate (R00315, EC 2.7.2.1). Catalysed by acetate kinase: ackA1 (BN6_38060), ackA2 (BN6_45490).
- Acetate <=> Acetyl-CoA. ATP + Acetate + CoA <=> AMP + Diphosphate + Acetyl-CoA (R00235, EC 6.2.1.1). Catalysed by acetyl-CoA synthetase: acsA (BN6_03060), BN6_32730.
- 10-Formyltetrahydrofolate <=> 5,10-Methenyltetrahydrofolate. 5,10-Methenyltetrahydrofolate + H2O <=> 10-Formyltetrahydrofolate + H+ (R01655, EC 3.5.4.9). Catalysed by methylenetetrahydrofolate dehydrogenase (NADP+) / methenyltetrahydrofolate cyclohydrolase: folD1 (BN6_59610), BN6_78110.
- 5,10-Methenyltetrahydrofolate <=> 5,10-Methylenetetrahydrofolate. 5,10-Methylenetetrahydrofolate + NADP+ <=> 5,10-Methenyltetrahydrofolate + NADPH (R01220, EC 1.5.1.5). Catalysed by methylenetetrahydrofolate dehydrogenase (NADP+) / methenyltetrahydrofolate cyclohydrolase: folD1, BN6_78110.
- 5,10-Methylenetetrahydrofolate <=> 5-Methyltetrahydrofolate. 5-Methyltetrahydrofolate + NAD+ <=> 5,10-Methylenetetrahydrofolate + NADH + H+ (R07168, EC 1.5.1.54). Catalysed by methylenetetrahydrofolate reductase (NADH): metF (BN6_16550).
- Maleic acid <=> Fumarate (R01087, EC 5.2.1.1). Catalysed by maleate isomerase: BN6_40600.
- (2R)-O-Phospho-3-sulfolactate <=> (2R)-3-Sulfolactate. (2R)-O-Phospho-3-sulfolactate + H2O <=> (2R)-3-Sulfolactate + Orthophosphate (R05789, EC 3.1.3.71). Catalysed by 2-phosphosulfolactate phosphatase: BN6_13470.
- (2R)-3-Sulfolactate <=> 3-Sulfopyruvate. (2R)-3-Sulfolactate + NAD+ <=> 3-Sulfopyruvate + NADH + H+ (R07136, EC 1.1.1.37). Catalysed by malate dehydrogenase: mdh.
- L-Aspartate <=> 4-Phospho-L-aspartate. ATP + L-Aspartate <=> ADP + 4-Phospho-L-aspartate (R00480, EC 2.7.2.4). Catalysed by aspartate kinase: lysC (BN6_02540).
- 4-Phospho-L-aspartate <=> L-Aspartate 4-semialdehyde. L-Aspartate 4-semialdehyde + Orthophosphate + NADP+ <=> 4-Phospho-L-aspartate + NADPH + H+ (R02291, EC 1.2.1.11). Catalysed by aspartate-semialdehyde dehydrogenase: asd (BN6_02550).
- L-Xylulose 5-phosphate <=> L-Ribulose 5-phosphate. L-Ribulose 5-phosphate <=> L-Xylulose 5-phosphate (R03244, EC 5.1.3.22). Catalysed by L-ribulose-5-phosphate 3-epimerase: BN6_37560.
- 2-Dehydro-3-deoxy-D-gluconate <=> 2-Dehydro-3-deoxy-6-phospho-D-gluconate. ATP + 2-Dehydro-3-deoxy-D-gluconate <=> ADP + 2-Dehydro-3-deoxy-6-phospho-D-gluconate (R01541, EC 2.7.1.45). Catalysed by 2-dehydro-3-deoxygluconokinase: BN6_66220.
- 3-Oxopropanoate <=> Acetyl-CoA. 3-Oxopropanoate + CoA + NAD+ <=> Acetyl-CoA + CO2 + NADH + H+ (R00705, EC 1.2.1.18, 1.2.1.27). Catalysed by malonate-semialdehyde dehydrogenase (acetylating) / methylmalonate-semialdehyde dehydrogenase: iolA1-1 (BN6_10840), iolA2 (BN6_30480), iolA1-2 (BN6_46790).
- 3-Oxopropanoate <=> Acetyl-CoA. 3-Oxopropanoate + CoA + NADP+ <=> Acetyl-CoA + CO2 + NADPH + H+ (R00706, EC 1.2.1.18). Catalysed by malonate-semialdehyde dehydrogenase (acetylating) / methylmalonate-semialdehyde dehydrogenase: iolA1-1, iolA2, iolA1-2.
- D-Fructose 6-phosphate <=> D-Fructose 1,6-bisphosphate. ATP + D-Fructose 6-phosphate <=> ADP + D-Fructose 1,6-bisphosphate (R00756, EC 2.7.1.11). Catalysed by ATP-dependent phosphofructokinase / diphosphate-dependent phosphofructokinase: pfp (BN6_16470).
- 2-Oxo-2,3-dihydrofuran-5-acetate <=> 3-Oxoadipate. 2-Oxo-2,3-dihydrofuran-5-acetate + H2O <=> 3-Oxoadipate (R02991, EC 3.1.1.24). Catalysed by 3-oxoadipate enol-lactonase: BN6_51090, pcaD (BN6_61180).
- Thiosulfate <=> Tetrathionate. 2 Thiosulfate + Decylubiquinone <=> Tetrathionate + Decylubiquinol (R07177, EC 1.8.5.2). Catalysed by thiosulfate dehydrogenase (quinone) large subunit: BN6_56160.
- (Z)-But-2-ene-1,2,3-tricarboxylate <=> (2S,3R)-3-Hydroxybutane-1,2,3-tricarboxylate. (2S,3R)-3-Hydroxybutane-1,2,3-tricarboxylate <=> (Z)-But-2-ene-1,2,3-tricarboxylate + H2O (R04425, EC 4.2.1.99). Catalysed by aconitate hydratase A / 2-methylisocitrate dehydratase: acnA.
- Acetaldehyde <=> Acetate. Acetaldehyde + NAD+ + H2O <=> Acetate + NADH + H+ (R00710, EC 1.2.1.3). Catalysed by aldehyde dehydrogenase (NAD+): BN6_13450, dhaS3 (BN6_77230).
- Acetaldehyde <=> Acetate. Acetaldehyde + NADP+ + H2O <=> Acetate + NADPH + H+ (R00711, EC 1.2.1.-). Catalysed by aldehyde dehydrogenase: BN6_12930.
- Glycolate <=> Glyoxylate. Glycolate + Oxygen <=> Glyoxylate + Hydrogen peroxide (R00475, EC 1.1.3.15). Catalysed by glycolate dehydrogenase FAD-linked subunit: dld (BN6_83130).
- Glycolate <=> Glyoxylate. Glycolate + Acceptor <=> Glyoxylate + Reduced acceptor (R00476, EC 1.1.99.14). Catalysed by glycolate dehydrogenase FAD-linked subunit: dld.
- Fumarate + Acetoacetate <=> 4-Fumarylacetoacetate. Acetoacetate + Fumarate <=> 4-Fumarylacetoacetate + H2O (R01364, EC 3.7.1.2). Catalysed by fumarylacetoacetase: fahA (BN6_01240).
- (S)-Malate <=> Glyoxylate. (S)-Malate + CoA <=> Acetyl-CoA + H2O + Glyoxylate (R00472, EC 2.3.3.9). Catalysed by malate synthase: aceB (BN6_71220).
- Pyruvate <=> Phosphoenolpyruvate. ATP + Pyruvate <=> ADP + Phosphoenolpyruvate (R00200, EC 2.7.1.40). Catalysed by pyruvate kinase: pyk (BN6_68220).
- Phosphoenolpyruvate <=> Enolpyruvoyl-2-diphospho-5'-guanosine. Phosphoenolpyruvate + GTP <=> Enolpyruvoyl-2-diphospho-5'-guanosine + Diphosphate (R12646, EC 2.7.7.105). Catalysed by 2-phospho-L-lactate/phosphoenolpyruvate guanylyltransferase: BN6_71830.
- Enolpyruvoyl-2-diphospho-5'-guanosine + 7,8-Didemethyl-8-hydroxy-5-deazariboflavin <=> Dehydro coenzyme F420-0. Enolpyruvoyl-2-diphospho-5'-guanosine + 7,8-Didemethyl-8-hydroxy-5-deazariboflavin <=> GMP + Dehydro coenzyme F420-0 (R12648, EC 2.7.8.28). Catalysed by LPPG:FO 2-phospho-L-lactate transferase: BN6_76240.
- Dehydro coenzyme F420-0 <=> Coenzyme F420-0. Coenzyme F420-0 + FMN <=> Dehydro coenzyme F420-0 + Reduced FMN (R12720, EC 1.3.8.17). Catalysed by dehydro coenzyme F420 reductase / coenzyme F420-0:L-glutamate ligase / coenzyme F420-1:gamma-L-glutamate ligase: cofE.
- Pyruvate <=> Acetyl-CoA. Pyruvate + CoA + NAD+ <=> Acetyl-CoA + CO2 + NADH + H+ (R00209, EC 1.2.1.104). Catalysed by pyruvate dehydrogenase E1 component: aceE (BN6_15830); dihydrolipoyl dehydrogenase: BN6_15990, lpd (BN6_73620); pyruvate dehydrogenase E2 component (dihydrolipoyllysine-residue acetyltransferase): sucB (BN6_15980).
- (S)-3-Hydroxybutanoyl-CoA <=> Acetoacetyl-CoA. (S)-3-Hydroxybutanoyl-CoA + NADP+ <=> Acetoacetyl-CoA + NADPH + H+ (R01976, EC 1.1.1.157). Catalysed by 3-hydroxybutyryl-CoA dehydrogenase: hbd, fadB2, BN6_34660, BN6_44820, paaH.
- Oxaloacetate <=> Phosphoenolpyruvate. GTP + Oxaloacetate <=> GDP + Phosphoenolpyruvate + CO2 (R00431, EC 4.1.1.32). Catalysed by phosphoenolpyruvate carboxykinase (GTP): pckG (BN6_84020).
- Oxaloacetate <=> Phosphoenolpyruvate. ITP + Oxaloacetate <=> IDP + Phosphoenolpyruvate + CO2 (R00726, EC 4.1.1.32). Catalysed by phosphoenolpyruvate carboxykinase (GTP): pckG.
- L-Glutamate <=> L-Glutamine. 2 L-Glutamate + NADP+ <=> L-Glutamine + 2-Oxoglutarate + NADPH + H+ (R00114, EC 1.4.1.13). Catalysed by glutamate synthase (NADPH) large chain: gltB1, gltB2; glutamate synthase (NADPH) small chain: gltD1, gltD2.
- L-Glutamate <=> 2-Oxoglutarate. L-Glutamate + NAD+ + H2O <=> 2-Oxoglutarate + Ammonia + NADH + H+ (R00243, EC 1.4.1.2, 1.4.1.3). Catalysed by glutamate dehydrogenase (NAD(P)+): BN6_67190; glutamate dehydrogenase: gdhB (BN6_13230).
- 2-Oxoglutarate <=> Succinyl-CoA. 2-Oxoglutarate + CoA + NAD+ <=> Succinyl-CoA + CO2 + NADH + H+ (R08549, EC 1.2.1.105). Catalysed by dihydrolipoyl dehydrogenase: BN6_15990, lpd; multifunctional 2-oxoglutarate metabolism enzyme: kgd (BN6_75290).
- L-Glutamate <=> 4-Aminobutanoate. L-Glutamate <=> 4-Aminobutanoate + CO2 (R00261, EC 4.1.1.15). Catalysed by glutamate decarboxylase: gadA (BN6_37020).
- 4-Aminobutanoate <=> Succinate semialdehyde. 4-Aminobutanoate + 2-Oxoglutarate <=> Succinate semialdehyde + L-Glutamate (R01648, EC 2.6.1.19). Catalysed by 4-aminobutyrate aminotransferase: BN6_30470; 4-aminobutyrate aminotransferase / (S)-3-amino-2-methylpropionate transaminase / 5-aminovalerate transaminase: gabT.
- L-Glutamate <=> L-Glutamyl-tRNA(Glu). tRNA(Glu) + L-Glutamate + ATP <=> L-Glutamyl-tRNA(Glu) + Diphosphate + AMP (R05578, EC 6.1.1.17). Catalysed by glutamyl-tRNA synthetase: gltX (BN6_71920).
- L-Glutamyl-tRNA(Glu) <=> (S)-4-Amino-5-oxopentanoate. L-Glutamyl-tRNA(Glu) + NADPH + H+ <=> (S)-4-Amino-5-oxopentanoate + tRNA(Glu) + NADP+ (R04109, EC 1.2.1.70). Catalysed by glutamyl-tRNA reductase: hemA (BN6_80840).
- (S)-4-Amino-5-oxopentanoate <=> 5-Aminolevulinate. 5-Aminolevulinate <=> (S)-4-Amino-5-oxopentanoate (R02272, EC 5.4.3.8). Catalysed by glutamate-1-semialdehyde 2,1-aminomutase: BN6_10830, hemL (BN6_80720).
